Cardiolipin Biosynthesis CL(a-13:0/a-25:0/i-22:0/i-12:0)[rac] (SMP0425912)

Organism: Mus musculus
Category: Metabolite Pathway / Metabolic

Summary
Cardiolipin (CL) is an important component of the inner mitochondrial membrane where it constitutes about 20% of the total lipid composition. It is essential for the optimal function of numerous enzymes that are involved in mitochondrial energy metabolism (Wikipedia). Cardiolipin biosynthesis occurs mainly in the mitochondria, but there also exists an alternative synthesis route for CDP-diacylglycerol that takes place in the endoplasmic reticulum. This second route may supplement this pathway. All membrane-localized enzymes are coloured dark green in the image. First, dihydroxyacetone phosphate (or glycerone phosphate) from glycolysis is used by the cytosolic enzyme glycerol-3-phosphate dehydrogenase [NAD(+)] to synthesize sn-glycerol 3-phosphate. Second, the mitochondrial outer membrane enzyme glycerol-3-phosphate acyltransferase esterifies an acyl-group to the sn-1 position of sn-glycerol 3-phosphate to form 1-acyl-sn-glycerol 3-phosphate (lysophosphatidic acid or LPA). Third, the enzyme 1-acyl-sn-glycerol-3-phosphate acyltransferase converts LPA into phosphatidic acid (PA or 1,2-diacyl-sn-glycerol 3-phosphate) by esterifying an acyl-group to the sn-2 position of the glycerol backbone. PA is then transferred to the inner mitochondrial membrane to continue cardiolipin synthesis. Fourth, magnesium-dependent phosphatidate cytidylyltransferase catalyzes the conversion of PA into CDP-diacylglycerol. Fifth, CDP-diacylglycerol--glycerol-3-phosphate 3-phosphatidyltransferase synthesizes phosphatidylglycerophosphate (PGP). Sixth, phosphatidylglycerophosphatase and protein-tyrosine phosphatase dephosphorylates PGP to form phosphatidylglycerol (PG). Last, cardiolipin synthase catalyzes the synthesis of cardiolipin by transferring a phosphatidyl group from a second CDP-diacylglycerol to PG. It requires a divalent metal cation cofactor.

Reactions among these elements
1. Dihydroxyacetone phosphate + NADH => Glycerol 3-phosphate + NAD; catalysed by Glycerol-3-phosphate dehydrogenase [NAD(+)], cytoplasmic (Gpd1)
2. Anteisotridecanoyl-CoA + Glycerol 3-phosphate => Coenzyme A + LysoPA(a-13:0/0:0); catalysed by Glycerol-3-phosphate acyltransferase
3. LysoPA(a-13:0/0:0) + Anteisopentacosanoyl-CoA => PA(a-13:0/a-25:0) + Coenzyme A; catalysed by 1-Acyl-sn-glycerol-3-phosphate acyltransferase epsilon
4. Cytidine triphosphate + PA(a-13:0/a-25:0) => Pyrophosphate + CDP-DG(a-13:0/a-25:0); catalysed by Phosphatidate cytidylyltransferase 2
5. CDP-DG(a-13:0/a-25:0) + Glycerol 3-phosphate => PGP(a-13:0/a-25:0) + Cytidine monophosphate; catalysed by CDP-diacylglycerol--glycerol-3-phosphate 3-phosphatidyltransferase, mitochondrial

Proteins
Glycerol-3-phosphate dehydrogenase [NAD(+)], cytoplasmic (Gpd1, P13707); Glycerol-3-phosphate dehydrogenase [NAD(+)], cytoplasmic (Gpd1, Q5DTS5); 1-Acyl-sn-glycerol-3-phosphate acyltransferase epsilon (Agpat5, Q9D1E8); 1-acyl-sn-glycerol-3-phosphate acyltransferase epsilon (Agpat5, Q8CGN6); Phosphatidate cytidylyltransferase 2 (Cds2, Q99L43); Phosphatidate cytidylyltransferase 2 (Cds2, Q6NSU1); CDP-diacylglycerol--glycerol-3-phosphate 3-phosphatidyltransferase, mitochondrial (Pgs1, Q8BHF7); CDP-diacylglycerol--glycerol-3-phosphate 3-phosphatidyltransferase, mitochondrial (Pgs1, Q8R4R7); Phosphatidylglycerophosphatase and protein-tyrosine phosphatase 1 (Ptpmt1, Q66GT5); Phosphatidylglycerophosphatase and protein-tyrosine phosphatase 1 (Ptpmt1, Q9D622); Glycerol-3-phosphate acyltransferase; Cardiolipin synthase

Genes in the diagram
Gpam, Crls1

Metabolites
Anteisopentacosanoyl-CoA; Anteisotridecanoyl-CoA; CDP-DG(a-13:0/a-25:0); CDP-DG(i-22:0/i-12:0); Coenzyme A; Cytidine monophosphate; Cytidine triphosphate; Dihydroxyacetone phosphate; Glycerol 3-phosphate; Hydrogen Ion; LysoPA(a-13:0/0:0); NAD; NADH; PA(a-13:0/a-25:0); PG(16:0/16:0); PGP(a-13:0/a-25:0); Phosphate; Pyrophosphate; Water

References
PMID 3027100, PMID 3755721, PMID 3015943, PMID 1721057, PMID 16682971, PMID 16141072